Cofactor Metabolism in Mycobacterium tuberculosis H37Rv
Subsystem of M. tuberculosis iNJ661 (zakandrewking/Theseus), a genome-scale metabolic model of Mycobacterium tuberculosis H37Rv. It holds 57 reactions and 43 genes.

1. _4-Hydroxy-L-threonine synthase, EC 4.2.3, 4.2.3.1
   H2O + O-Phospho-4-hydroxy-L-threonine -> 4-Hydroxy-L-threonine + Phosphate  (cytosol)
   Genes: thrC

2. Adenosyl cobinamide phosphate guanyltransferase, EC 2.7.7.62
   Adenosyl cobinamide phosphate + GTP + H+ -> Adenosine-GDP-cobinamide + Diphosphate  (cytosol)
   Genes: cobU

3. adenosylcobinamide-phosphate synthase, EC 6.3.1.10
   adenosyl-cobyric acid + 1-Aminopropan-2-ol + ATP -> Adenosyl cobinamide + ADP + H+ + Phosphate  (cytosol)
   Genes: cobD

4. _4-amino-5-hydroxymethyl-2-methylpyrimidine synthetase
   5-amino-1-(5-phospho-D-ribosyl)imidazole + 2 H+ -> 4-Amino-5-hydroxymethyl-2-methylpyrimidine + Glycolaldehyde + Phosphate  (cytosol)
   Genes: thiC

5. hydroxymethylpyrimidine kinase (ATP), EC 2.7.1.49
   4-Amino-5-hydroxymethyl-2-methylpyrimidine + ATP -> 4-Amino-2-methyl-5-phosphomethylpyrimidine + ADP + H+  (cytosol)
   Genes: thiD

6. hydroxymethylpyrimidine kinase (CTP), EC 2.7.1.49
   4-Amino-5-hydroxymethyl-2-methylpyrimidine + CTP -> 4-Amino-2-methyl-5-phosphomethylpyrimidine + CDP + H+  (cytosol)
   Genes: thiD

7. hydroxymethylpyrimidine kinase (UTP), EC 2.7.1.49
   4-Amino-5-hydroxymethyl-2-methylpyrimidine + UTP -> 4-Amino-2-methyl-5-phosphomethylpyrimidine + H+ + UDP  (cytosol)
   Genes: thiD

8. hydroxymethylpyrimidine kinase (GTP), EC 2.7.1.49
   4-Amino-5-hydroxymethyl-2-methylpyrimidine + GTP -> 4-Amino-2-methyl-5-phosphomethylpyrimidine + GDP + H+  (cytosol)
   Genes: thiD

9. Alanyl-tRNA synthetase, EC 6.1.1.7
   L-Alanine + ATP + tRNA(Ala) -> L-Alanyl-tRNA(Ala) + AMP + Diphosphate  (cytosol)
   Genes: gltS

10. cob(II)yrinic acid a,c-diamide reductase
   2 Cob(II)yrinate a,c diamide + NADH -> 2 Cob(I)yrinate a,c diamide + H+ + NAD+  (cytosol)
   Genes: Rv0306

11. cob(I)yrinic acid a,c-diamide adenosyltransferase, EC 2.5.1.17
   ATP + Cob(I)yrinate a,c diamide + H+ -> Adenosyl cobyrinate diamide + Inorganic triphosphate  (cytosol)
   Genes: cobO

12. _3,4-Dihydroxy-2-butanone-4-phosphate synthase, EC 4.1.99.12
   D-Ribulose 5-phosphate -> 3,4-dihydroxy-2-butanone 4-phosphate + Formate + H+  (cytosol)

13. formate-tetrahydrofolate ligase, EC 6.3.4.3
   ATP + Formate + 5,6,7,8-Tetrahydrofolate <-> 10-Formyltetrahydrofolate + ADP + Phosphate  (cytosol)

14. Methionyl-tRNA formyltransferase, EC 2.1.2.9
   10-Formyltetrahydrofolate + L-Methionyl-tRNA (Met) -> N-Formylmethionyl-tRNA + H+ + 5,6,7,8-Tetrahydrofolate  (cytosol)
   Genes: fmt

15. _1-hydroxy-2-methyl-2-(E)-butenyl 4-diphosphate reductase (dmpp), EC 1.17.1.2
   H+ + 1-hydroxy-2-methyl-2-(E)-butenyl 4-diphosphate + NADH -> Dimethylallyl diphosphate + H2O + NAD+  (cytosol)

16. dimethylallyltranstransferase, EC 2.5.1.1
   Dimethylallyl diphosphate + Isopentenyl diphosphate -> Geranyl diphosphate + Diphosphate  (cytosol)
   Genes: idsA1

17. Erythrose 4-phosphate dehydrogenase, EC 1.2.1.72
   D-Erythrose 4-phosphate + H2O + NAD+ <-> 4-Phospho-D-erythronate + 2 H+ + NADH  (cytosol)

18. Erythronate 4-phosphate (4per) dehydrogenase, EC 1.1.1.290
   4-Phospho-D-erythronate + NAD+ <-> H+ + NADH + 2-Oxo-3-hydroxy-4-phosphobutanoate  (cytosol)

19. folate reductase, EC 1.5.1.3
   Folate + NADPH -> 7,8-Dihydrofolate + NADP+  (cytosol)
   Genes: dfrA

20. aminomethyltransferase, EC 2.1.2.10
   5-Formyltetrahydrofolate + H+ <-> H2O + 5,10-Methenyltetrahydrofolate  (cytosol)
   Genes: gcvT

21. methylenetetrahydrofolate dehydrogenase (NAD), EC 1.5.1.5
   5,10-Methylenetetrahydrofolate + NAD+ <-> 5,10-Methenyltetrahydrofolate + NADH  (cytosol)
   Genes: folD

22. _5-formethyltetrahydrofolate cyclo-ligase, EC 6.3.3.2
   5-Formyltetrahydrofolate + ATP -> ADP + 5,10-Methenyltetrahydrofolate + Phosphate  (cytosol)

23. glycerol-3-phosphate dehydrogenase (NAD), EC 1.1.1.94
   Glycerol 3-phosphate + NAD+ <-> Dihydroxyacetone phosphate + H+ + NADH  (cytosol)
   Genes: (glpD2) or (gpdA1) or (gpdA2) or (glpD1)

24. glutamyl-tRNA reductase, EC 1.2.1.70
   L-Glutamyl-tRNA(Glu) + H+ + NADPH -> L-Glutamate 1-semialdehyde + NADP+ + tRNA (Glu)  (cytosol)
   Genes: hemA

25. GTP cyclohydrolase II (25drapp), EC 3.5.4.25
   GTP + 3 H2O -> 2,5-Diamino-6-(ribosylamino)-4-(3H)-pyrimidinone 5'-phosphate + Formate + 2 H+ + Diphosphate  (cytosol)

26. Mg-protoporphyrin IX magnesium-lyase, EC 6.6.1.1
   ATP + H2O + magnesium + Protoporphyrin <-> ADP + 3 H+ + Magnesium protoporphyrin + Phosphate  (cytosol)
   Genes: Rv0958

27. Nitrate reductase (Ubiquinol-8), EC 1.7.99.4
   2 H+ [cytosol] + Nitrate [cytosol] + Ubiquinol-8 [cytosol] -> 2 H+ [extraorganism] + H2O [cytosol] + Nitrite [cytosol] + Ubiquinone-8 [cytosol]
   Genes: narH and narG and narI and narJ

28. nitrite Reductase (NADH), EC 1.7.1.15, 1.7.1.4
   5 H+ + 3 NADH + Nitrite -> 2 H2O + 3 NAD+ + Ammonium  (cytosol)
   Genes: nirB and nirD and sirA

29. nitrite reductase (NADH), EC 1.7.1.4
   4 H+ + 3 NADH + Nitrite -> H2O + 3 NAD+ + Ammonium hydroxide  (cytosol)
   Genes: nirB and nirD and sirA

30. nitrite reductase (NADPH), EC 1.7.1.4
   4 H+ + 3 NADPH + Nitrite -> H2O + 3 NADP+ + Ammonium hydroxide  (cytosol)
   Genes: nirB and nirD and sirA

31. Nitrate reductase (Menaquinol-8)
   2 H+ [cytosol] + Menaquinol 8 [cytosol] + Nitrate [cytosol] -> 2 H+ [extraorganism] + H2O [cytosol] + Menaquinone 8 [cytosol] + Nitrite [cytosol]
   Genes: narH and narG and narI and narJ

32. Octaprenyl pyrophosphate synthase, EC 2.5.1.90
   Farnesyl diphosphate + 5 Isopentenyl diphosphate -> all-trans-Octaprenyl diphosphate + 5 Diphosphate  (cytosol)

33. precorrin-2 C20-methyltransferase, EC 2.1.1.130
   S-Adenosyl-L-methionine + dihydrosirohydrochlorin -> S-Adenosyl-L-homocysteine + H+ + Precorrin 3 A  (cytosol)
   Genes: cobIJ

34. Precorrin 3A + Oxygen <=> Precorrin 3B
   H+ + 0.5 O2 + Precorrin 3 A -> Precorrin 3B  (cytosol)
   Genes: cobG

35. precorrin-3B C17-methyltransferase, EC 2.1.1.131
   S-Adenosyl-L-methionine + Precorrin 3B -> S-Adenosyl-L-homocysteine + 3 H+ + Precorrin 4  (cytosol)
   Genes: cobIJ

36. precorrin-4 C11-methyltransferase, EC 2.1.1.133
   S-Adenosyl-L-methionine + Precorrin 4 -> S-Adenosyl-L-homocysteine + H+ + Precorrin 5  (cytosol)
   Genes: cobM

37. Precorrin 5 <=> Precorrin 6X, EC 2.1.1.152
   S-Adenosyl-L-methionine + H2O + Precorrin 5 -> Acetate + S-Adenosyl-L-homocysteine + H+ + Precorrin 6A  (cytosol)

38. precorrin-6A reductase, EC 1.3.1.54
   H+ + NADPH + Precorrin 6A -> NADP+ + Precorrin 6B  (cytosol)
   Genes: cobK

39. precorrin-6Y C5,15-methyltransferase (decarboxylating), EC 2.1.1.132
   2 S-Adenosyl-L-methionine + Precorrin 6B -> 2 S-Adenosyl-L-homocysteine + CO2 + 2 H+ + Precorrin 8  (cytosol)
   Genes: cobL

40. precorrin-8X methylmutase, EC 5.4.1.2
   H+ + Precorrin 8 -> Hydrogenobyrinate  (cytosol)
   Genes: cobH

41. Hydrogenobyrinate  <=> Hydrogenobyrinate a,c diamide
   2 ATP + 2 L-Glutamine + H2O + Hydrogenobyrinate -> 2 ADP + 2 L-Glutamate + H+ + Hydrogenobyrinate a,c diamide + Diphosphate  (cytosol)
   Genes: cobB

42. pyrimidine phosphatase, EC 3.1.3.-, 3.1.3.104
   5-Amino-6-(5'-phosphoribitylamino)uracil + H2O -> 4-(1-D-Ribitylamino)-5-aminouracil + Phosphate  (cytosol)

43. pantothenoylcysteine decarboxylase, EC 2.7.1.33
   H+ + N-Pantothenoylcysteine -> CO2 + Pantetheine  (cytosol)
   Genes: coaA

44. phosphopantothenate-cysteine ligase, EC 6.3.2.5
   D-4'-Phosphopantothenate + CTP + L-Cysteine -> N-((R)-4-Phosphopantothenoyl)-L-cysteine + CDP + H+ + Phosphate  (cytosol)
   Genes: dfp

45. phosphopantothenate-cysteine ligase, EC 6.3.2.5
   D-4'-Phosphopantothenate + ATP + L-Cysteine -> N-((R)-4-Phosphopantothenoyl)-L-cysteine + AMP + H+ + Diphosphate  (cytosol)
   Genes: dfp

46. pyridoxine oxidase, EC 1.4.3.5
   O2 + Pyridoxine <-> Hydrogen peroxide + Pyridoxal  (cytosol)
   Genes: pdxH

47. pyridoxal oxidase, EC 1.4.3.5
   2 H2O + Ammonium + 0.5 O2 + Pyridoxal <-> 2 Hydrogen peroxide + Pyridoxamine  (cytosol)
   Genes: pdxH

48. alpha-ribazole 5-phosphate phosphatase, EC 3.1.3.73
   N1-(5-Phospho-alpha-D-ribosyl)-5,6-dimethylbenzimidazole + H2O -> Phosphate + N1-(alpha-D-ribosyl)-5,6-dimethylbenzimidazole  (cytosol)
   Genes: Rv3113

49. _2-succinyl-6-hydroxy-2,4-cyclohexadiene-1-carboxylate synthase
   Isochorismate + Succinic semialdehyde -> 2-Succinyl-6-hydroxy-2,4-cyclohexadiene-1-carboxylate + Pyruvate  (cytosol)
   Genes: menD

50. sirohydrochlorin dehydrogenase (NAD), EC 1.3.1.76
   dihydrosirohydrochlorin + NAD+ -> H+ + NADH + sirohydrochlorin  (cytosol)
   Genes: cysG

51. sirohydrochlorin dehydrogenase (NAD)
   NAD+ + dihydrosirohydrochlorin -> H+ + NADH + sirohydrochlorin 2  (cytosol)
   Genes: cysG

52. sirohydrochlorin ferrochelatase
   Fe2+ + sirohydrochlorin 2 -> 2 H+ + Siroheme  (cytosol)
   Genes: cysG

53. superoxide dismutase, EC 1.15.1.1
   2 H+ + 2 Superoxide anion -> Hydrogen peroxide + O2  (cytosol)
   Genes: (katG) or (sodC) or (sodA)

54. thiamin diphosphatase, EC 3.1.3.2
   2 H2O + Thiamine diphosphate -> H+ + 2 Phosphate + Thiamin  (cytosol)
   Genes: Rv3113

55. thiaminase, EC 3.5.99.2
   H2O + Thiamin -> 4-Amino-5-hydroxymethyl-2-methylpyrimidine + 4-Methyl-5-(2-hydroxyethyl)-thiazole + H+  (cytosol)

56. Undecaprenyl diphosphate synthase, EC 2.5.1, 2.5.1.31, 2.5.1.
   Farnesyl diphosphate + 8 Isopentenyl diphosphate -> 8 Diphosphate + Undecaprenyl diphosphate  (cytosol)

57. undecaprenyl-diphosphatase, EC 3.6.1.27
   H2O + Undecaprenyl diphosphate -> H+ + Phosphate + Undecaprenyl phosphate  (cytosol)
   Genes: Rv2136c